Lactobacillus rhamnosus strain 988_LRHA (Tjmoutinho/Lactobacillus): Peptidoglycan biosynthesis
Organism: Lacticaseibacillus rhamnosus
7 reactions and 5 genes.
The model file names no subsystems; reactions are grouped by the subsystem or pathway that their identifiers have in BiGG, VMH, KEGG or MetaCyc, so a group may be only a fragment of its pathway.

1. UDP-N-acetylmuramoyl-L-alanyl-D-glutamate:L-lysine gamma-ligase (ADP-forming) (rxn02009_c), EC 6.3.2.7
   ATP + L-Lysine + UDP-N-acetylmuramoyl-L-alanyl-D-glutamate ⇌ ADP + Phosphate + H+ + UDP-N-acetylmuramoyl-L-alanyl-D-glutamyl-L-lysine  (cytosol)
   Genes: 47715__SBML_DOTtSBML_DOT__peg_._1514

2. Undecaprenyl-diphosphate phosphohydrolase (rxn03901_c), EC 3.6.1.27
   H2O + Bactoprenyl diphosphate → Phosphate + 2 H+ + Undecaprenylphosphate  (cytosol)
   Genes: 47715__SBML_DOTtSBML_DOT__peg_._220

3. UDPMurAc(oyl-L-Ala-D-gamma-Glu-L-Lys-D-Ala-D-Ala):undecaprenyl-phosphate phospho-N-acetylmuramoyl-pentapeptide-transferase (rxn03903_c), EC 2.7.8.13
   Undecaprenylphosphate + UDPMurAc(oyl-L-Ala-D-gamma-Glu-L-Lys-D-Ala-D-Ala) ⇌ UMP + MurAc(oyl-L-Ala-D-gamma-Glu-L-Lys-D-Ala-D-Ala)-diphospho- undecaprenol  (cytosol)
   Genes: 47715__SBML_DOTtSBML_DOT__peg_._431

4. UDP-N-acetylmuramoyl-L-alanyl-gamma-D-glutamyl-meso-2,6-diaminopimeloyl-D-alanyl-D-alanine:undecaprenyl-phosphate phospho-N-acetylmuramoyl-pentapeptide-transferase (rxn03904_c), EC 2.7.8.13
   Undecaprenylphosphate + UDP-N-acetylmuramoyl-L-alanyl-D-glutamyl-6-carboxy-L-lysyl-D-alanyl- D-alanine ⇌ UMP + Undecaprenyl-diphospho-N-acetylmuramoyl-L-alanyl-D-glutamyl-meso-2-6-diaminopimeloyl-D-alanyl-D-alanine  (cytosol)
   Genes: 47715__SBML_DOTtSBML_DOT__peg_._431

5. UDP-N-acetyl-D-glucosamine:undecaprenyl-diphospho-N-acetylmuramoyl-L-alanyl-gamma-D-glutamyl-meso-2,6-diaminopimeloyl-D-alanyl-D-alanine 4-beta-N-acetylglucosaminlytransferase (rxn03408_c), EC 2.4.1.227
   UDP-N-acetylglucosamine + Undecaprenyl-diphospho-N-acetylmuramoyl-L-alanyl-D-glutamyl-meso-2-6-diaminopimeloyl-D-alanyl-D-alanine ⇌ UDP + Undecaprenyl-diphospho-N-acetylmuramoyl--N-acetylglucosamine-L-ala-D-glu-meso-2-6-diaminopimeloyl-D-ala-D-ala  (cytosol)
   Genes: 47715__SBML_DOTtSBML_DOT__peg_._433

6. UDP-N-acetyl-D-glucosamine:N-acetyl-alpha-D-muramyl(oyl-L-Ala-gamma-D-Glu-L-Lys-D-Ala-D-Ala)-diphosphoundecaprenol 4-beta-N-acetylglucosaminlytransferase (rxn03933_c), EC 2.4.1.227
   UDP-N-acetylglucosamine + MurAc(oyl-L-Ala-D-gamma-Glu-L-Lys-D-Ala-D-Ala)-diphospho- undecaprenol ⇌ UDP + Undecaprenyl-diphospho-N-acetylmuramoyl-(N-acetylglucosamine)-L-alanyl-gamma-D-glutamyl-L-lysyl-D-alanyl-D-alanine  (cytosol)
   Genes: 47715__SBML_DOTtSBML_DOT__peg_._433

7. Undecaprenyl-diphospho-N-acetylmuramoyl-(N-acetylglucosamine)-L-alanyl-gamma-D-glutamyl-L-lysyl-D-alanyl-D-alanine:ammonia ligase (ADP-forming) (rxn03407_c), EC 6.3.5.-
   ATP + NH3 + Undecaprenyl-diphospho-N-acetylmuramoyl-(N-acetylglucosamine)-L-alanyl-gamma-D-glutamyl-L-lysyl-D-alanyl-D-alanine → ADP + Phosphate + H+ + Undecaprenyl-diphospho-N-acetylmuramoyl-(N-acetylglucosamine)-L-alanyl-D-isoglutaminyl-L-lysyl-D-alanyl-D-alanine  (cytosol)
   Genes: 47715__SBML_DOTtSBML_DOT__peg_._1647

Genes: 47715__SBML_DOTtSBML_DOT__peg_._433, 47715__SBML_DOTtSBML_DOT__peg_._431, 47715__SBML_DOTtSBML_DOT__peg_._1514, 47715__SBML_DOTtSBML_DOT__peg_._1647, 47715__SBML_DOTtSBML_DOT__peg_._220